Cardiolipin Biosynthesis CL(15:0/16:0/16:0/i-16:0) (SMP0279056)

Organism: Mus musculus
Category: Metabolite Pathway / Metabolic

Description:
Cardiolipin (CL) is an important component of the inner mitochondrial membrane where it constitutes about 20% of the total lipid composition. It is essential for the optimal function of numerous enzymes that are involved in mitochondrial energy metabolism (Wikipedia). Cardiolipin biosynthesis occurs mainly in the mitochondria, but there also exists an alternative synthesis route for CDP-diacylglycerol that takes place in the endoplasmic reticulum. This second route may supplement this pathway. All membrane-localized enzymes are coloured dark green in the image. First, dihydroxyacetone phosphate (or glycerone phosphate) from glycolysis is used by the cytosolic enzyme glycerol-3-phosphate dehydrogenase [NAD(+)] to synthesize sn-glycerol 3-phosphate. Second, the mitochondrial outer membrane enzyme glycerol-3-phosphate acyltransferase esterifies an acyl-group to the sn-1 position of sn-glycerol 3-phosphate to form 1-acyl-sn-glycerol 3-phosphate (lysophosphatidic acid or LPA). Third, the enzyme 1-acyl-sn-glycerol-3-phosphate acyltransferase converts LPA into phosphatidic acid (PA or 1,2-diacyl-sn-glycerol 3-phosphate) by esterifying an acyl-group to the sn-2 position of the glycerol backbone. PA is then transferred to the inner mitochondrial membrane to continue cardiolipin synthesis. Fourth, magnesium-dependent phosphatidate cytidylyltransferase catalyzes the conversion of PA into CDP-diacylglycerol. Fifth, CDP-diacylglycerol--glycerol-3-phosphate 3-phosphatidyltransferase synthesizes phosphatidylglycerophosphate (PGP). Sixth, phosphatidylglycerophosphatase and protein-tyrosine phosphatase dephosphorylates PGP to form phosphatidylglycerol (PG). Last, cardiolipin synthase catalyzes the synthesis of cardiolipin by transferring a phosphatidyl group from a second CDP-diacylglycerol to PG. It requires a divalent metal cation cofactor.

References:
PMID 3027100, PMID 3755721, PMID 3015943, PMID 1721057, PMID 16682971, PMID 16141072